Cardiolipin Biosynthesis CL(13:0/i-14:0/18:0/19:0) (SMP0197455)

Organism: Homo sapiens
Category: Metabolite Pathway / Metabolic

Summary:
Cardiolipin (CL) is an important component of the inner mitochondrial membrane where it constitutes about 20% of the total lipid composition. It is essential for the optimal function of numerous enzymes that are involved in mitochondrial energy metabolism (Wikipedia). Cardiolipin biosynthesis occurs mainly in the mitochondria, but there also exists an alternative synthesis route for CDP-diacylglycerol that takes place in the endoplasmic reticulum. This second route may supplement this pathway. All membrane-localized enzymes are coloured dark green in the image. First, dihydroxyacetone phosphate (or glycerone phosphate) from glycolysis is used by the cytosolic enzyme glycerol-3-phosphate dehydrogenase [NAD(+)] to synthesize sn-glycerol 3-phosphate. Second, the mitochondrial outer membrane enzyme glycerol-3-phosphate acyltransferase esterifies an acyl-group to the sn-1 position of sn-glycerol 3-phosphate to form 1-acyl-sn-glycerol 3-phosphate (lysophosphatidic acid or LPA). Third, the enzyme 1-acyl-sn-glycerol-3-phosphate acyltransferase converts LPA into phosphatidic acid (PA or 1,2-diacyl-sn-glycerol 3-phosphate) by esterifying an acyl-group to the sn-2 position of the glycerol backbone. PA is then transferred to the inner mitochondrial membrane to continue cardiolipin synthesis. Fourth, magnesium-dependent phosphatidate cytidylyltransferase catalyzes the conversion of PA into CDP-diacylglycerol. Fifth, CDP-diacylglycerol--glycerol-3-phosphate 3-phosphatidyltransferase synthesizes phosphatidylglycerophosphate (PGP). Sixth, phosphatidylglycerophosphatase and protein-tyrosine phosphatase dephosphorylates PGP to form phosphatidylglycerol (PG). Last, cardiolipin synthase catalyzes the synthesis of cardiolipin by transferring a phosphatidyl group from a second CDP-diacylglycerol to PG. It requires a divalent metal cation cofactor.

References:
PMID 16678169, PMID 21173190, PMID 22409430, PMID 16460752, PMID 24549054, PMID 7772607, PMID 14702039, PMID 17974005